One subsystem of AGORA2 Enterococcus faecalis ATCC 4200, a genome-scale metabolic model of Enterococcus faecalis ATCC 4200, version 2.01: 5 reactions and 9 genes.

1. Cystathionine Gamma-Lyase, EC 4.4.1.1
   Water + selenomethionine ⇌ 2-Oxobutanoate + Methaneselenol + Ammonium  (cytosol)
   Genes: 565642.4.582.peg

2. Se-Adenosylselenohomocysteine Hydrolase, EC 3.3.1.1
   Water + Se-Adenosylselenohomocysteine → Adenosine + Selenohomocysteine  (cytosol)
   Genes: WP_002370136.1 or EFDG_RS13205 or EFDG_RS09575 or WP_002355386.1

3. Selanocystathionine Beta-Synthase, EC 4.2.1.22
   Selenohomocysteine + L-serine → Water + Selenocystathionine  (cytosol)
   Genes: EFDG_RS08870

4. Selenophosphate Synthase, EC 2.7.9.3
   ATP + Water + Selenide → AMP + hydrogenphosphate + Selenophosphate  (cytosol)
   Genes: EFDG_RS07100

5. selenocysteine synthase, EC 2.9.1.1
   Selenophosphate + L-Seryl-tRNA(Sec) → proton + hydrogenphosphate + L-Selenocysteinyl-tRNA(Sec)  (cytosol)
   Genes: EFDG_RS06860 or WP_002389815.1

Subsystem: Selenoamino acid metabolism